A KEGG organism pathway
Organism: Bradyrhizobium sp. Ash2021 (Prokaryotes > Bacteria > Alphaproteobacteria > Bradyrhizobium)
Projected from a reference pathway through KEGG orthologs, so not all of it need apply to this organism.
Only part of this genome's gene assignments is listed here.

[Reactions]
  Succinate semialdehyde => Succinate. Succinate semialdehyde + NAD+ + H2O <=> Succinate + NADH + H+ (R00713, EC 1.2.1.16). Catalysed by succinate-semialdehyde dehydrogenase / glutarate-semialdehyde dehydrogenase: NL528_00120.
  Succinate semialdehyde => Succinate. Succinate semialdehyde + NADP+ + H2O <=> Succinate + NADPH + H+ (R00714, EC 1.2.1.16, 1.2.1.79). Catalysed by succinate-semialdehyde dehydrogenase / glutarate-semialdehyde dehydrogenase: NL528_00120.
  L-Glutamate <=> Ammonia + 2-Oxoglutarate. L-Glutamate + NAD+ + H2O <=> 2-Oxoglutarate + Ammonia + NADH + H+ (R00243, EC 1.4.1.2). Catalysed by glutamate dehydrogenase: NL528_35210.
  L-Glutamate <=> Ammonia + 2-Oxoglutarate. L-Glutamate + NADP+ + H2O <=> 2-Oxoglutarate + Ammonia + NADPH + H+ (R00248, EC 1.4.1.13). Catalysed by glutamate synthase (NADPH) large chain: gltB (NL528_07780); glutamate synthase (NADPH) small chain: NL528_07775.
  L-Glutamine + 2-Oxoglutarate => L-Glutamate. 2 L-Glutamate + NADP+ <=> L-Glutamine + 2-Oxoglutarate + NADPH + H+ (R00114, EC 1.4.1.13). Catalysed by glutamate synthase (NADPH) large chain: gltB; glutamate synthase (NADPH) small chain: NL528_07775.
  L-Glutamate => L-Glutamine. ATP + L-Glutamate + Ammonia <=> ADP + Orthophosphate + L-Glutamine (R00253, EC 6.3.1.2). Catalysed by glutamine synthetase: NL528_04125, NL528_20500, glnA (NL528_25440), glnA (NL528_25910).
  L-Glutamine => Ammonia + L-Glutamate. L-Glutamine + H2O <=> L-Glutamate + Ammonia (R00256, EC 3.5.1.2, 6.3.5.5). Catalysed by glutaminase: glsA (NL528_19475); carbamoyl-phosphate synthase large subunit: carB (NL528_39025); carbamoyl-phosphate synthase small subunit: carA (NL528_38945); phosphoribosylformylglycinamidine synthase subunit PurQ / glutaminase: purQ (NL528_30130).
  L-Glutamine => Carbamoyl phosphate. 2 ATP + L-Glutamine + HCO3- + H2O <=> 2 ADP + Orthophosphate + L-Glutamate + Carbamoyl phosphate (R00575, EC 6.3.5.5). Catalysed by carbamoyl-phosphate synthase large subunit: carB; carbamoyl-phosphate synthase small subunit: carA.
  L-Glutamine => D-Glucosamine 6-phosphate. L-Glutamine + D-Fructose 6-phosphate <=> L-Glutamate + D-Glucosamine 6-phosphate (R00768, EC 2.6.1.16). Catalysed by glutamine---fructose-6-phosphate transaminase (isomerizing): glmS (NL528_22980), NL528_46435.
  L-Glutamine => 5-Phosphoribosylamine. 5-Phosphoribosylamine + Diphosphate + L-Glutamate <=> L-Glutamine + 5-Phospho-alpha-D-ribose 1-diphosphate + H2O (R01072, EC 2.4.2.14). Catalysed by amidophosphoribosyltransferase: purF (NL528_19980).
  (S)-1-Pyrroline-5-carboxylate <=> L-Glutamate. (S)-1-Pyrroline-5-carboxylate + NAD+ + 2 H2O <=> L-Glutamate + NADH + H+ (R00707, EC 1.2.1.88). Catalysed by RHH-type transcriptional regulator, proline utilization regulon repressor / proline dehydrogenase / delta 1-pyrroline-5-carboxylate dehydrogenase: putA (NL528_38410).
  (S)-1-Pyrroline-5-carboxylate <=> L-Glutamate. (S)-1-Pyrroline-5-carboxylate + NADP+ + 2 H2O <=> L-Glutamate + NADPH + H+ (R00708, EC 1.2.1.88). Catalysed by RHH-type transcriptional regulator, proline utilization regulon repressor / proline dehydrogenase / delta 1-pyrroline-5-carboxylate dehydrogenase: putA.
  L-Alanine => Pyruvate. L-Alanine + Glyoxylate <=> Pyruvate + Glycine (R00369, EC 2.6.1.44). Catalysed by alanine-glyoxylate transaminase / serine-glyoxylate transaminase / serine-pyruvate transaminase: NL528_02625, NL528_29215, NL528_31935, NL528_31950, NL528_43265.
  L-Aspartate <=> Oxaloacetate. L-Aspartate + 2-Oxoglutarate <=> Oxaloacetate + L-Glutamate (R00355, EC 2.6.1.1). Catalysed by aspartate aminotransferase: NL528_10685.
  L-Aspartate => Oxaloacetate. L-Aspartate + H2O + Oxygen <=> Oxaloacetate + Ammonia + Hydrogen peroxide (R00357, EC 1.4.3.16). Catalysed by L-aspartate oxidase: NL528_13780.
  L-Aspartate => L-Alanine. L-Aspartate <=> L-Alanine + CO2 (R00397, EC 4.1.1.12). Catalysed by aspartate 4-decarboxylase: aspD (NL528_37460).
  L-Aspartate => Fumarate. L-Aspartate <=> Fumarate + Ammonia (R00490, EC 4.3.1.1). Catalysed by aspartate ammonia-lyase: aspA (NL528_06565).
  L-Aspartate <=> L-Asparagine. ATP + L-Aspartate + L-Glutamine + H2O <=> AMP + Diphosphate + L-Asparagine + L-Glutamate (R00578, EC 6.3.5.4). Catalysed by asparagine synthase (glutamine-hydrolysing): asnB (NL528_31745).
  L-Aspartate => N6-(1,2-Dicarboxyethyl)-AMP. GTP + IMP + L-Aspartate <=> GDP + Orthophosphate + N6-(1,2-Dicarboxyethyl)-AMP (R01135, EC 6.3.4.4). Catalysed by adenylosuccinate synthase: NL528_10855.
  N6-(1,2-Dicarboxyethyl)-AMP => Fumarate. N6-(1,2-Dicarboxyethyl)-AMP <=> Fumarate + AMP (R01083, EC 4.3.2.2). Catalysed by adenylosuccinate lyase: purB (NL528_29930).
  L-Aspartate => N-Carbamoyl-L-aspartate. Carbamoyl phosphate + L-Aspartate <=> Orthophosphate + N-Carbamoyl-L-aspartate (R01397, EC 2.1.3.2). Catalysed by aspartate carbamoyltransferase catalytic subunit: NL528_26665.
  L-Aspartate => N-(L-Arginino)succinate. ATP + L-Citrulline + L-Aspartate <=> AMP + Diphosphate + N-(L-Arginino)succinate (R01954, EC 6.3.4.5). Catalysed by argininosuccinate synthase: argG (NL528_01785).
  N-(L-Arginino)succinate => Fumarate. N-(L-Arginino)succinate <=> Fumarate + L-Arginine (R01086, EC 4.3.2.1). Catalysed by argininosuccinate lyase: argH (NL528_07035).

This pathway is Alanine, aspartate and glutamate metabolism - Bradyrhizobium sp. Ash2021.
KEGG pathway braa00250
Class: Metabolism > Amino acid metabolism
